Serratia_marcescens_subsp__marcescens_ATCC_13880_SEED_model (auz107/DS_Lab): Arginine and proline metabolism
Organism: Serratia marcescens
34 reactions and 37 genes.
The model file names no subsystems; reactions are grouped by the subsystem or pathway that their identifiers have in BiGG, VMH, KEGG or MetaCyc, so a group may be only a fragment of its pathway.

reaction | equation | compartment | EC | gene rule | PMID
rxn00405_c0: L-Arginine carboxy-lyase | H+ + L-Arginine → CO2 + Agmatine | cytosol_0 | 4.1.1.19 | kb|g.242798.CDS.1782 | -
rxn01029_c0: Agmatine iminohydrolase | H2O + Agmatine → NH3 + N-Carbamoylputrescine | cytosol_0 | 3.5.3.12 | kb|g.242798.CDS.3285 | -
rxn00858_c0: Agmatine amidinohydrolase | H2O + Agmatine → Putrescine + Urea | cytosol_0 | 3.5.3.11 | kb|g.242798.CDS.4060 or kb|g.242798.CDS.996 | -
rxn01637_c0: N2-Acetyl-L-ornithine:2-oxoglutarate aminotransferase | 2-Oxoglutarate + N-Acetylornithine ⇌ 2-Acetamido-5-oxopentanoate + L-Glutamate | cytosol_0 | 2.6.1.11 | kb|g.242798.CDS.1087 or kb|g.242798.CDS.4123 | -
rxn02944_c0: N2-succinyl-L-ornithine:2-oxoglutarate 5-aminotransferase | 2-Oxoglutarate + N2-Succinyl-L-ornithine ⇌ L-Glutamate + N-Succinyl-L-glutamate 5-semialdehyde | cytosol_0 | 2.6.1.81 | kb|g.242798.CDS.2878 | -
rxn00291_c0: N-succinyl-L-glutamate amidohydrolase | N-Succinyl-L-glutamate + H2O ⇌ Succinate + L-Glutamate | cytosol_0 | 3.5.1.96 | kb|g.242798.CDS.2373 | -
rxn00179_c0: ATP:L-glutamate 5-phosphotransferase | H+ + ATP + L-Glutamate ⇌ L-Glutamyl 5-phosphate + ADP | cytosol_0 | 2.7.2.11 | kb|g.242798.CDS.672 | -
rxn02373_c0: L-Glutamate-5-semialdehyde:NADP+ 5-oxidoreductase (phosphorylationg) | L-Glutamyl 5-phosphate + NADPH → L-Glutamate5-semialdehyde + NADP + Phosphate | cytosol_0 | 1.2.1.41 | kb|g.242798.CDS.326 | -
rxn00183_c0: L-Glutamate 5-semialdehyde:NAD+ oxidoreductase | L-Glutamate5-semialdehyde + H2O + NAD → 2 H+ + NADH + L-Glutamate | cytosol_0 | 1.5.1.12 | kb|g.242798.CDS.2156 | -
rxn00192_c0: Acetyl-CoA:L-glutamate N-acetyltransferase | L-Glutamate + Acetyl-CoA → H+ + N-Acetyl-L-glutamate + CoA | cytosol_0 | 2.3.1.1 | kb|g.242798.CDS.1397 | -
rxn01917_c0: ATP:N-acetyl-L-glutamate 5-phosphotransferase | H+ + ATP + N-Acetyl-L-glutamate ⇌ n-acetylglutamyl-phosphate + ADP | cytosol_0 | 2.7.2.8 | kb|g.242798.CDS.1281 | -
rxn02465_c0: N-Acetyl-L-glutamate-5-semialdehyde:NADP+ 5-oxidoreductase | n-acetylglutamyl-phosphate + NADPH → NADP + 2-Acetamido-5-oxopentanoate + Phosphate | cytosol_0 | 1.2.1.38 | kb|g.242798.CDS.1126 | -
rxn02374_c0: L-glutamate 5-semialdehyde dehydratase (spontaneous) | L-Glutamate5-semialdehyde → H+ + H2O + 1-Pyrroline-5-carboxylate | cytosol_0 | - | unknown gene | -
rxn00929_c0: L-Proline:NAD+ 5-oxidoreductase | L-Proline + NAD ⇌ H+ + NADH + 1-Pyrroline-5-carboxylate | cytosol_0 | 1.5.1.2 | kb|g.242798.CDS.1496 | -
rxn09188_c0: Proline dehydrogenase | FAD + L-Proline ⇌ FADH2 + 1-Pyrroline-5-carboxylate | cytosol_0 | 1.5.99.8 | kb|g.242798.CDS.2156 | -
rxn00931_c0: L-Proline:NADP+ 5-oxidoreductase | NADP + L-Proline ⇌ H+ + 1-Pyrroline-5-carboxylate + NADPH | cytosol_0 | 1.5.1.2 | kb|g.242798.CDS.1496 | -
rxn03422_c0: N-succinyl-L-glutamate 5-semialdehyde:NAD+ oxidoreductase | H2O + NAD + N-Succinyl-L-glutamate 5-semialdehyde → 2 H+ + N-Succinyl-L-glutamate + NADH | cytosol_0 | 1.2.1.71 | kb|g.242798.CDS.1990 | -
rxn02071_c0: D-Proline:oxygen oxidoreductase (deaminating) | D-Proline + O2 → 1-Pyrroline-2-carboxylate + H2O2 | cytosol_0 | 1.4.3.3 | kb|g.242798.CDS.3700 | -
rxn00601_c0: succinyl-CoA:L-arginine N2-succinyltransferase | Succinyl-CoA + L-Arginine → N2-Succinyl-L-arginine + H+ + CoA | cytosol_0 | 2.3.1.109 | kb|g.242798.CDS.2759 | -
rxn02927_c0: N2-succinyl-L-arginine iminohydrolase (decarboxylating) | N2-Succinyl-L-arginine + 2 H+ + 2 H2O → 2 NH3 + CO2 + N2-Succinyl-L-ornithine | cytosol_0 | 3.5.3.23 | kb|g.242798.CDS.2066 | -
rxn02275_c0: 4-Guanidinobutanamide amidohydrolase | H2O + 4-Guanidinobutanamide → 4-Guanidinobutanoate + NH3 | cytosol_0 | 3.5.1.4 | kb|g.242798.CDS.423 | -
rxn01635_c0: 1-Pyrroline-4-hydroxy-2-carboxylate aminohydrolase (decyclizing) | 2,5-Dioxopentanoate + NH3 → H+ + 1-Pyrroline-4-hydroxy-2-carboxylate + H2O | cytosol_0 | 3.5.4.22 | kb|g.242798.CDS.3373 | -
rxn05126_c0: rxn05126 | H2O + NAD + gamma-glutamyl-gamma-butyraldehyde → 2 H+ + NADH + gamma-Glutamyl-GABA | cytosol_0 | 1.2.1.- | kb|g.242798.CDS.3434 | -
rxn00002_c0: Urea-1-carboxylate amidohydrolase | 3 H+ + Allophanate + H2O → 2 NH3 + 2 CO2 | cytosol_0 | 3.5.1.54 | kb|g.242798.CDS.4756 or (kb|g.242798.CDS.4768 and kb|g.242798.CDS.4649) | -
rxn01459_c0: 4-Aminobutyraldehyde:NAD+ oxidoreductase | 4-Aminobutanal + NADP + H2O → 2 H+ + GABA + NADPH | cytosol_0 | 1.2.1.3 | kb|g.242798.CDS.3784 or kb|g.242798.CDS.1037 or kb|g.242798.CDS.3510 or kb|g.242798.CDS.2660 | -
rxn05127_c0: gamma-glutamyl-gamma aminobutyric acid dehydrogenase | NADP + H2O + gamma-glutamyl-gamma-butyraldehyde → 2 H+ + gamma-Glutamyl-GABA + NADPH | cytosol_0 | 1.2.1.- | kb|g.242798.CDS.3434 | -
rxn02360_c0: trans-4-Hydroxy-L-proline 2-epimerase | trans-4-Hydroxy-L-proline ⇌ cis-4-Hydroxy-D-proline | cytosol_0 | 5.1.1.8 | kb|g.242798.CDS.3234 | -
rxn02946_c0: cis-4-Hydroxy-D-proline:oxygen oxidoreductase (deaminating) | cis-4-Hydroxy-D-proline + O2 → 1-Pyrroline-4-hydroxy-2-carboxylate + H2O2 | cytosol_0 | 1.4.3.3 | kb|g.242798.CDS.3700 | -
rxn01851_c0: 4-aminobutanal:NAD+ 1-oxidoreductase | 4-Aminobutanal + H2O + NAD → 2 H+ + NADH + GABA | cytosol_0 | 1.2.1.3 | (kb|g.242798.CDS.2718 or kb|g.242798.CDS.2851) or (kb|g.242798.CDS.3784 or kb|g.242798.CDS.1037 or kb|g.242798.CDS.3510 or kb|g.242798.CDS.2660) | -
rxn00469_c0: N2-Acetyl-L-ornithine amidohydrolase | H2O + N-Acetylornithine ⇌ Ornithine + Acetate | cytosol_0 | 3.5.1.14 | kb|g.242798.CDS.1168 | -
rxn00470_c0: L-Ornithine carboxy-lyase | H+ + Ornithine → Putrescine + CO2 | cytosol_0 | 4.1.1.17 | kb|g.242798.CDS.728 or kb|g.242798.CDS.1895 | -
rxn00471_c0: L-Ornithine ammonia-lyase(cyclizing) | Ornithine → H+ + NH3 + L-Proline | cytosol_0 | 4.3.1.12 | kb|g.242798.CDS.648 | -
rxn01019_c0: Carbamoyl-phosphate:L-ornithine carbamoyltransferase | Ornithine + Carbamoylphosphate → 2 H+ + Phosphate + Citrulline | cytosol_0 | 2.1.3.3 | kb|g.242798.CDS.563 | -
rxn02359_c0: trans-4-Hydroxy-L-proline:NAD+ oxidoreductase | FAD + trans-4-Hydroxy-L-proline ⇌ 3-Hydroxy-L-1-pyrroline-5-carboxylate + FADH2 | cytosol_0 | 1.5.99.8 | kb|g.242798.CDS.2156 | -